Butanoate metabolism - Pantoea vagans FDAARGOS_160
KEGG pathway pagg00650
Organism: Pantoea vagans FDAARGOS_160 (Prokaryotes > Bacteria > Enterobacteria > Pantoea)
Projected from a reference pathway through KEGG orthologs, so not all of it need apply to this organism.
Class: Metabolism > Carbohydrate metabolism

## GABA (gamma-Aminobutyrate) shunt (module M00027, partly present)
1) L-Glutamate => 4-Aminobutanoate. Reaction R00261. No gene is listed for this step.
2) 4-Aminobutanoate <=> Succinate semialdehyde. 4-Aminobutanoate + 2-Oxoglutarate <=> Succinate semialdehyde + L-Glutamate (R01648, EC 2.6.1.19). Catalysed by 4-aminobutyrate aminotransferase: gabT (AL522_01405); 4-aminobutyrate aminotransferase / (S)-3-amino-2-methylpropionate transaminase / 5-aminovalerate transaminase: gabT (AL522_16315).
3) Succinate semialdehyde => Succinate. Succinate semialdehyde + NAD+ + H2O <=> Succinate + NADH + H+ (R00713, EC 1.2.1.16, 1.2.1.24). Catalysed by succinate-semialdehyde dehydrogenase / glutarate-semialdehyde dehydrogenase: AL522_18850, AL522_21230, AL522_16375, AL522_11255; succinate-semialdehyde dehydrogenase: AL522_00980. Alternatively: Succinate semialdehyde + NADP+ + H2O <=> Succinate + NADPH + H+ (R00714, EC 1.2.1.16, 1.2.1.79). Catalysed by succinate-semialdehyde dehydrogenase / glutarate-semialdehyde dehydrogenase: AL522_18850, AL522_21230, AL522_16375, AL522_11255; succinate-semialdehyde dehydrogenase: AL522_00980.

## Further reactions
Succinate <=> Fumarate. Quinone + Succinate <=> Hydroquinone + Fumarate (R02164, EC 1.3.5.1). Catalysed by succinate dehydrogenase flavoprotein subunit: AL522_10050; succinate dehydrogenase iron-sulfur subunit: sdhB (AL522_10055); succinate dehydrogenase cytochrome b subunit: AL522_10040; succinate dehydrogenase membrane anchor subunit: AL522_10045.
(R)-Malate <=> Pyruvate. (R)-Malate + NAD+ <=> Pyruvate + CO2 + NADH + H+ (R00215, EC 1.1.1.83). Catalysed by tartrate dehydrogenase/decarboxylase / D-malate dehydrogenase: AL522_06070.
Pyruvate => Acetyl-CoA. Acetyl-CoA + Formate <=> CoA + Pyruvate (R00212, EC 2.3.1.54). Catalysed by formate C-acetyltransferase: pflB (AL522_10940).
Pyruvate => (S)-2-Acetolactate. (S)-2-Acetolactate + CO2 <=> 2 Pyruvate (R00226, EC 2.2.1.6). Catalysed by acetolactate synthase I/II/III large subunit: AL522_03240, AL522_03710, AL522_07515; acetolactate synthase I/III small subunit: AL522_07520; acetolactate synthase II small subunit: AL522_03705.
(S)-2-Acetolactate => (R)-Acetoin. (S)-2-Acetolactate <=> (R)-Acetoin + CO2 (R02948, EC 4.1.1.5). Catalysed by acetolactate decarboxylase: budA (AL522_03235).
(R)-Acetoin <=> (R,R)-Butane-2,3-diol. (R,R)-Butane-2,3-diol + NAD+ <=> (R)-Acetoin + NADH + H+ (R02946, EC 1.1.1.4). Catalysed by meso-butanediol dehydrogenase / (S,S)-butanediol dehydrogenase / diacetyl reductase: AL522_03245, AL522_12780.
Diacetyl => (R)-Acetoin. (R)-Acetoin + NAD+ <=> Diacetyl + NADH + H+ (R02855, EC 1.1.1.303). Catalysed by meso-butanediol dehydrogenase / (S,S)-butanediol dehydrogenase / diacetyl reductase: AL522_03245, AL522_12780.
Diacetyl => (S)-Acetoin. Diacetyl + NADH + H+ <=> (S)-Acetoin + NAD+ (R09078, EC 1.1.1.304). Catalysed by meso-butanediol dehydrogenase / (S,S)-butanediol dehydrogenase / diacetyl reductase: AL522_03245, AL522_12780; meso-butanediol dehydrogenase / (S,S)-butanediol dehydrogenase / diacetyl reductase: AL522_13240.
(S)-Acetoin <=> (S,S)-Butane-2,3-diol. (S,S)-Butane-2,3-diol + NAD+ <=> (S)-Acetoin + NADH + H+ (R03707, EC 1.1.1.76). Catalysed by meso-butanediol dehydrogenase / (S,S)-butanediol dehydrogenase / diacetyl reductase: AL522_03245, AL522_12780; meso-butanediol dehydrogenase / (S,S)-butanediol dehydrogenase / diacetyl reductase: AL522_13240.
Butanal => Butanoyl-CoA. Butanal + CoA + NAD+ <=> Butanoyl-CoA + NADH + H+ (R01172, EC 1.2.1.10). Catalysed by acetaldehyde dehydrogenase / alcohol dehydrogenase: AL522_14875.
Crotonoyl-CoA <=> (S)-3-Hydroxybutanoyl-CoA. (S)-3-Hydroxybutanoyl-CoA <=> Crotonoyl-CoA + H2O (R03026, EC 4.2.1.17). Catalysed by 3-hydroxyacyl-CoA dehydrogenase / enoyl-CoA hydratase / 3-hydroxybutyryl-CoA epimerase: AL522_17765; 3-hydroxyacyl-CoA dehydrogenase / enoyl-CoA hydratase / 3-hydroxybutyryl-CoA epimerase / enoyl-CoA isomerase: AL522_05340.
(S)-3-Hydroxybutanoyl-CoA <=> Acetoacetyl-CoA. (S)-3-Hydroxybutanoyl-CoA + NAD+ <=> Acetoacetyl-CoA + NADH + H+ (R01975, EC 1.1.1.35). Catalysed by 3-hydroxyacyl-CoA dehydrogenase / enoyl-CoA hydratase / 3-hydroxybutyryl-CoA epimerase: AL522_17765; 3-hydroxyacyl-CoA dehydrogenase / enoyl-CoA hydratase / 3-hydroxybutyryl-CoA epimerase / enoyl-CoA isomerase: AL522_05340.
(S)-3-Hydroxybutanoyl-CoA <=> (R)-3-Hydroxybutanoyl-CoA (R03276, EC 5.1.2.3). Catalysed by 3-hydroxyacyl-CoA dehydrogenase / enoyl-CoA hydratase / 3-hydroxybutyryl-CoA epimerase: AL522_17765; 3-hydroxyacyl-CoA dehydrogenase / enoyl-CoA hydratase / 3-hydroxybutyryl-CoA epimerase / enoyl-CoA isomerase: AL522_05340.
meso-2,3-Butanediol <=> (R)-Acetoin. meso-2,3-Butanediol + NAD+ <=> (R)-Acetoin + NADH + H+ (R10505, EC 1.1.1.-). Catalysed by meso-butanediol dehydrogenase / (S,S)-butanediol dehydrogenase / diacetyl reductase: AL522_03245, AL522_12780; meso-butanediol dehydrogenase / (S,S)-butanediol dehydrogenase / diacetyl reductase: AL522_13240.
